exchange in an organism or community that the file does not name
Subsystem of Model Exported from COBRA Toolbox (emilpaulitz/PCM), a genome-scale metabolic model of an organism or community that the file does not name. It holds 26 reactions.

1. C00026[c]_EX
   ⇌ alpha-Ketoglutarate, 2-Oxoglutarate [cytosol] + 5 constraint for import of oxaloacetate wrt carbon balance [chloroplast]

2. C00022[c]_EX
   Pyruvate [cytosol] + 3 constraint for import of oxaloacetate wrt carbon balance [chloroplast] →

Boundary reactions, cytosol, leaves the system: Selenohomocysteine; Adenosine 5-triphosphate; Adenosine 5-diphosphate; Glucose; Oxaloacetate; Phosphoenolpyruvate; Dihydroxyacetone phosphate; Glyceraldehyde 3-phosphate; Malate; 3-Phosphoglycerate; D-Ribulose 5-phosphate; Maltose; D-Xylulose 5-phosphate; D-Erythrose 4-phosphate; gamma-L-Glutamyl-L-cysteine.

Boundary reactions, cytosol, both ways: 5,6,7,8-Tetrahydrofolate; Glycolate; D-glycerate; Ammonia; Orthophosphate; Selenate.

Boundary reactions, chloroplast, leaves the system: D-Alanine; Hydrogen cyanide; Pseudouridine.